Folate biosynthesis - Enterobacteriaceae bacterium FGI 57
KEGG pathway ebf00790
Organism: Enterobacteriaceae bacterium FGI 57 (Prokaryotes > Bacteria > Enterobacteria > unclassified Enterobacteriaceae)
Derived from the reference map by orthology, which does not show that the pathway is active here.
Class: Metabolism > Metabolism of cofactors and vitamins

## Tetrahydrofolate biosynthesis, GTP => THF (module M00126, complete in this genome)
Step 1: GTP => Formamidopyrimidine nucleoside triphosphate. GTP + H2O <=> Formamidopyrimidine nucleoside triphosphate (R00428, EC 3.5.4.16). Catalysed by GTP cyclohydrolase IA: D782_1468.
Step 2: Formamidopyrimidine nucleoside triphosphate => 2,5-Diaminopyrimidine nucleoside triphosphate. Formamidopyrimidine nucleoside triphosphate + H2O <=> 2,5-Diaminopyrimidine nucleoside triphosphate + Formate (R05046, EC 3.5.4.16). Catalysed by GTP cyclohydrolase IA: D782_1468.
Step 3: 2,5-Diaminopyrimidine nucleoside triphosphate <=> 2,5-Diamino-6-(5'-triphosphoryl-3',4'-trihydroxy-2'-oxopentyl)-amino-4-oxopyrimidine (R05048, EC 3.5.4.16). Catalysed by GTP cyclohydrolase IA: D782_1468.
Step 4: 2,5-Diamino-6-(5'-triphosphoryl-3',4'-trihydroxy-2'-oxopentyl)-amino-4-oxopyrimidine => 7,8-Dihydroneopterin 3'-triphosphate. 7,8-Dihydroneopterin 3'-triphosphate + H2O <=> 2,5-Diamino-6-(5'-triphosphoryl-3',4'-trihydroxy-2'-oxopentyl)-amino-4-oxopyrimidine (R04639, EC 3.5.4.16). Catalysed by GTP cyclohydrolase IA: D782_1468.
Step 5: 7,8-Dihydroneopterin 3'-triphosphate => Dihydroneopterin phosphate. 7,8-Dihydroneopterin 3'-triphosphate + H2O <=> Dihydroneopterin phosphate + Diphosphate (R04638, EC 3.6.1.67). Catalysed by dihydroneopterin triphosphate diphosphatase: D782_1770.
Step 6: Dihydroneopterin phosphate => 7,8-Dihydroneopterin. Reaction R04621. No gene is listed for this step.
  Alternative to steps 5-6: 7,8-Dihydroneopterin 3'-triphosphate => 7,8-Dihydroneopterin. 7,8-Dihydroneopterin 3'-triphosphate + 3 H2O <=> 7,8-Dihydroneopterin + 3 Orthophosphate (R04620, EC 3.1.3.1). Catalysed by alkaline phosphatase: D782_3476.
Step 7: 7,8-Dihydroneopterin => 6-(Hydroxymethyl)-7,8-dihydropterin. 7,8-Dihydroneopterin <=> Glycolaldehyde + 6-(Hydroxymethyl)-7,8-dihydropterin (R03504, EC 4.1.2.25). Catalysed by 7,8-dihydroneopterin aldolase/epimerase/oxygenase: D782_0631.
Step 8: 6-(Hydroxymethyl)-7,8-dihydropterin => 6-Hydroxymethyl-7,8-dihydropterin diphosphate. ATP + 6-(Hydroxymethyl)-7,8-dihydropterin <=> AMP + 6-Hydroxymethyl-7,8-dihydropterin diphosphate (R03503, EC 2.7.6.3). Catalysed by 2-amino-4-hydroxy-6-hydroxymethyldihydropteridine diphosphokinase: D782_3729.
Step 9: From the product of step 7: 6-(Hydroxymethyl)-7,8-dihydropterin => Dihydropteroate. 6-(Hydroxymethyl)-7,8-dihydropterin + 4-Aminobenzoate <=> Dihydropteroate + H2O (R03066, EC 2.5.1.15). Catalysed by dihydropteroate synthase: D782_0518.
Step 10: From the product of step 8: 6-Hydroxymethyl-7,8-dihydropterin diphosphate => Dihydropteroate. 6-Hydroxymethyl-7,8-dihydropterin diphosphate + 4-Aminobenzoate <=> Diphosphate + Dihydropteroate (R03067, EC 2.5.1.15). Catalysed by dihydropteroate synthase: D782_0518.
Step 11: Dihydropteroate => Dihydrofolate. ATP + Dihydropteroate + L-Glutamate <=> ADP + Orthophosphate + Dihydrofolate (R02237, EC 6.3.2.12, 6.3.2.17). Catalysed by dihydrofolate synthase / folylpolyglutamate synthase: D782_1348.
Step 12: Dihydrofolate <=> Tetrahydrofolate. Tetrahydrofolate + NAD+ <=> Dihydrofolate + NADH + H+ (R00936, EC 1.5.1.3). Catalysed by dihydrofolate reductase: D782_3820; dihydromonapterin reductase / dihydrofolate reductase: D782_2069. Alternatively: Tetrahydrofolate + NADP+ <=> Dihydrofolate + NADPH + H+ (R00939, EC 1.5.1.3). Catalysed by dihydrofolate reductase: D782_3820; dihydromonapterin reductase / dihydrofolate reductase: D782_2069.

## PreQ1 biosynthesis, GTP => 7-Aminomethyl-7-deazaguanine (module M00988, complete in this genome)
Step 1: GTP => Formamidopyrimidine nucleoside triphosphate. Reaction R00428 (D782_1468), as in step 1 of module M00126.
Step 2: Formamidopyrimidine nucleoside triphosphate => 2,5-Diaminopyrimidine nucleoside triphosphate. Reaction R05046 (D782_1468), as in step 2 of module M00126.
Step 3: 2,5-Diaminopyrimidine nucleoside triphosphate => 2,5-Diamino-6-(5'-triphosphoryl-3',4'-trihydroxy-2'-oxopentyl)-amino-4-oxopyrimidine. Reaction R05048 (D782_1468), as in step 3 of module M00126.
Step 4: 2,5-Diamino-6-(5'-triphosphoryl-3',4'-trihydroxy-2'-oxopentyl)-amino-4-oxopyrimidine => 7,8-Dihydroneopterin 3'-triphosphate. Reaction R04639 (D782_1468), as in step 4 of module M00126.
Step 5: 7,8-Dihydroneopterin 3'-triphosphate => 6-Carboxy-5,6,7,8-tetrahydropterin. 7,8-Dihydroneopterin 3'-triphosphate + H2O <=> 6-Carboxy-5,6,7,8-tetrahydropterin + Acetaldehyde + Triphosphate (R09959, EC 4.1.2.50). Catalysed by 6-pyruvoyltetrahydropterin/6-carboxytetrahydropterin synthase: D782_0937.
Step 6: 6-Carboxy-5,6,7,8-tetrahydropterin => 7-Carboxy-7-carbaguanine. 6-Carboxy-5,6,7,8-tetrahydropterin <=> 7-Carboxy-7-carbaguanine + Ammonia (R10002, EC 4.3.99.3). Catalysed by 7-carboxy-7-deazaguanine synthase: D782_0936.
Step 7: 7-Carboxy-7-carbaguanine => 7-Cyano-7-carbaguanine. 2 ATP + Ammonia + 7-Carboxy-7-carbaguanine <=> 2 AMP + 2 Diphosphate + 7-Cyano-7-carbaguanine (R09978, EC 6.3.4.20). Catalysed by 7-cyano-7-deazaguanine synthase: D782_3394.
Step 8: 7-Cyano-7-carbaguanine => 7-Aminomethyl-7-carbaguanine. 7-Aminomethyl-7-carbaguanine + 2 NADP+ <=> 7-Cyano-7-carbaguanine + 2 NADPH + 2 H+ (R07605, EC 1.7.1.13). Catalysed by 7-cyano-7-deazaguanine reductase: D782_0920.

## Molybdenum cofactor biosynthesis, GTP => molybdenum cofactor (module M00880, complete in this genome)
Step 1: GTP => (8S)-3',8-Cyclo-7,8-dihydroguanosine 5'-triphosphate. GTP + S-Adenosyl-L-methionine + Reduced acceptor <=> (8S)-3',8-Cyclo-7,8-dihydroguanosine 5'-triphosphate + 5'-Deoxyadenosine + L-Methionine + Acceptor (R09394, EC 4.1.99.22). Catalysed by GTP 3',8-cyclase: D782_3065.
Step 2: (8S)-3',8-Cyclo-7,8-dihydroguanosine 5'-triphosphate => Precursor Z. (8S)-3',8-Cyclo-7,8-dihydroguanosine 5'-triphosphate + H2O <=> Precursor Z + Diphosphate (R11372, EC 4.6.1.17). Catalysed by cyclic pyranopterin monophosphate synthase: D782_3063.
Step 3: Precursor Z => Molybdopterin. Precursor Z + 2 Thiocarboxy-[sulfur-carrier protein] <=> Molybdopterin + 2 Sulfur-carrier protein (R09395, EC 2.8.1.12). Catalysed by molybdopterin synthase catalytic subunit: D782_3061.
Step 4: Molybdopterin => Adenylated molybdopterin. ATP + Molybdopterin <=> Diphosphate + Adenylated molybdopterin (R09726, EC 2.7.7.75). Catalysed by molybdopterin adenylyltransferase: D782_3064; molybdopterin adenylyltransferase: D782_3855.
Step 5: Adenylated molybdopterin => Molybdoenzyme molybdenum cofactor. Adenylated molybdopterin + Molybdate <=> Molybdoenzyme molybdenum cofactor + AMP + H2O (R09735, EC 2.10.1.1). Catalysed by molybdopterin molybdotransferase: D782_2990.

## Further reactions
  GTP => 2,5-Diamino-6-(5-phospho-D-ribosylamino)pyrimidin-4(3H)-one. GTP + 4 H2O <=> Formate + 2,5-Diamino-6-(5-phospho-D-ribosylamino)pyrimidin-4(3H)-one + 2 Orthophosphate (R00425, EC 3.5.4.25). Catalysed by GTP cyclohydrolase II: D782_2424.
  7,8-Dihydroneopterin 3'-triphosphate => 6-Pyruvoyltetrahydropterin. 7,8-Dihydroneopterin 3'-triphosphate <=> 6-Pyruvoyltetrahydropterin + Triphosphate (R04286, EC 4.2.3.12). Catalysed by 6-pyruvoyltetrahydropterin/6-carboxytetrahydropterin synthase: D782_0937.
  7,8-Dihydroneopterin 3'-triphosphate <=> 7,8-Dihydromonapterin 3'-triphosphate (R11082, EC 5.1.99.7). Catalysed by D-erythro-7,8-dihydroneopterin triphosphate epimerase: D782_1369.
  7,8-Dihydroneopterin => 7,8-Dihydroxanthopterin. 7,8-Dihydroneopterin + Oxygen <=> 7,8-Dihydroxanthopterin + Formate + Glycolaldehyde (R11037, EC 1.13.11.81). Catalysed by 7,8-dihydroneopterin aldolase/epimerase/oxygenase: D782_0631.
  7,8-Dihydroneopterin <=> 7,8-Dihydromonapterin (R11073, EC 5.1.99.8). Catalysed by 7,8-dihydroneopterin aldolase/epimerase/oxygenase: D782_0631.
  7,8-Dihydromonapterin => 5,6,7,8-Tetrahydromonapterin. 5,6,7,8-Tetrahydromonapterin + NADP+ <=> 7,8-Dihydromonapterin + NADPH + H+ (R11019, EC 1.5.1.50). Catalysed by dihydromonapterin reductase / dihydrofolate reductase: D782_2069.
  Dihydrofolate <=> Folate. Dihydrofolate + NAD+ <=> Folate + NADH + H+ (R02235, EC 1.5.1.3). Catalysed by dihydrofolate reductase: D782_3820.
  Folate => Tetrahydrofolate. Tetrahydrofolate + 2 NAD+ <=> Folate + 2 NADH + 2 H+ (R00937, EC 1.5.1.3). Catalysed by dihydrofolate reductase: D782_3820.
  Tetrahydrofolate <=> THF-L-glutamate. ATP + Tetrahydrofolate + L-Glutamate <=> ADP + Orthophosphate + THF-L-glutamate (R00942, EC 6.3.2.17). Catalysed by dihydrofolate synthase / folylpolyglutamate synthase: D782_1348.
  Folate => Tetrahydrofolate. Tetrahydrofolate + 2 NADP+ <=> Folate + 2 NADPH + 2 H+ (R00940, EC 1.5.1.3). Catalysed by dihydrofolate reductase: D782_3820.
  Dihydrofolate <=> Folate. Dihydrofolate + NADP+ <=> Folate + NADPH + H+ (R02236, EC 1.5.1.3). Catalysed by dihydrofolate reductase: D782_3820.
  7,8-Dihydrobiopterin => Tetrahydrobiopterin. Tetrahydrobiopterin + NADP+ <=> 7,8-Dihydrobiopterin + NADPH + H+ (R11765, EC 1.5.1.3). Catalysed by dihydrofolate reductase: D782_3820.
  Molybdoenzyme molybdenum cofactor => Guanylyl molybdenum cofactor. Molybdoenzyme molybdenum cofactor + GTP <=> Guanylyl molybdenum cofactor + Diphosphate (R11581, EC 2.7.7.77). Catalysed by molybdenum cofactor guanylyltransferase: D782_4498.
  Molybdoenzyme molybdenum cofactor => Cytidylyl molybdenum cofactor. Molybdoenzyme molybdenum cofactor + CTP <=> Cytidylyl molybdenum cofactor + Diphosphate (R11582, EC 2.7.7.76). Catalysed by molybdenum cofactor cytidylyltransferase: D782_2159.
  Chorismate => 4-Amino-4-deoxychorismate. Chorismate + L-Glutamine <=> 4-Amino-4-deoxychorismate + L-Glutamate (R01716, EC 2.6.1.85). Catalysed by para-aminobenzoate synthetase component II: D782_0343; para-aminobenzoate synthetase component I: D782_1832.
  4-Amino-4-deoxychorismate => 4-Aminobenzoate. 4-Amino-4-deoxychorismate <=> 4-Aminobenzoate + Pyruvate (R05553, EC 4.1.3.38). Catalysed by 4-amino-4-deoxychorismate lyase: D782_2648.
  THF-polyglutamate <=> THF-polyglutamate. ATP + THF-polyglutamate(n) + L-Glutamate <=> ADP + Orthophosphate + THF-polyglutamate(n+1) (R04241, EC 6.3.2.17). Catalysed by dihydrofolate synthase / folylpolyglutamate synthase: D782_1348.

## Modules complete in this genome
  Tetrahydrofolate biosynthesis, GTP => THF (M00126)
  Molybdenum cofactor biosynthesis, GTP => molybdenum cofactor (M00880)
  PreQ1 biosynthesis, GTP => 7-Aminomethyl-7-deazaguanine (M00988)
